Transport, Inner Membrane in an organism or community that the file does not name
Subsystem of bin3.fa_assembly.RAST.mdl (vicru93/Community-scale-metabolic-modelling-in-AD), a genome-scale metabolic model of an organism or community that the file does not name. It holds 12 reactions and 28 genes.
The model file names no subsystems; reactions are grouped by the subsystem or pathway that their identifiers have in BiGG, VMH, KEGG or MetaCyc, so a group may be only a fragment of its pathway.

- H2O [cytosol] + ATP [cytosol] + Ornithine [extracellular space] → ADP [cytosol] + Phosphate [cytosol] + Ornithine [cytosol] + H+ [cytosol]. ornithine transport via ABC system (EC 3.6.3.21), encoded by bin3.fa_assembly.RAST.CDS.1143_mRNA and bin3.fa_assembly.RAST.CDS.1143. Rhea 29884; MetaNetX MNXR102222.
- L-Glutamate [extracellular space] + Na+ [extracellular space] ⇌ L-Glutamate [cytosol] + Na+ [cytosol]. Na+/glutamate symport, encoded by bin3.fa_assembly.RAST.CDS.2544_mRNA and bin3.fa_assembly.RAST.CDS.2544 and bin3.fa_assembly.RAST.CDS.2212. MetaNetX MNXR100285.
- H2O [cytosol] + ATP [cytosol] + Cys-Gly [extracellular space] → ADP [cytosol] + Phosphate [cytosol] + H+ [cytosol] + Cys-Gly [cytosol]. oligopeptide-transporting ATPase (EC 3.6.3.23), encoded by bin3.fa_assembly.RAST.CDS.485_mRNA and bin3.fa_assembly.RAST.CDS.113 and bin3.fa_assembly.RAST.CDS.485 and bin3.fa_assembly.RAST.CDS.113_mRNA. MetaNetX MNXR96656.
- Acetate [extracellular space] + H+ [extracellular space] ⇌ Acetate [cytosol] + H+ [cytosol]. acetate reversible transport via proton symport (EC 2.A.1.13.-), encoded by bin3.fa_assembly.RAST.CDS.2873 and bin3.fa_assembly.RAST.CDS.2363_mRNA and bin3.fa_assembly.RAST.CDS.2873_mRNA and bin3.fa_assembly.RAST.CDS.2363. MetaNetX MNXR95429.
- L-Aspartate [extracellular space] + H+ [extracellular space] ⇌ L-Aspartate [cytosol] + H+ [cytosol]. Aspartate-H+ symport, encoded by bin3.fa_assembly.RAST.CDS.2212. MetaNetX MNXR96106.
- H2O [cytosol] + ATP [cytosol] + L-Glutamine [extracellular space] → ADP [cytosol] + Phosphate [cytosol] + L-Glutamine [cytosol] + H+ [cytosol]. ATP phosphohydrolase (polar-amino-acid-importing) (EC 3.6.3.21, 7.4.2.1), encoded by bin3.fa_assembly.RAST.CDS.1842_mRNA and bin3.fa_assembly.RAST.CDS.1842. MetaNetX MNXR100258.
- Glycine [extracellular space] + Na+ [extracellular space] ⇌ Glycine [cytosol] + Na+ [cytosol]. glycine transport in via sodium symport (periplasm), encoded by bin3.fa_assembly.RAST.CDS.4003 and bin3.fa_assembly.RAST.CDS.4005_mRNA and bin3.fa_assembly.RAST.CDS.4003_mRNA and bin3.fa_assembly.RAST.CDS.4005. MetaNetX MNXR100351.
- Propionate [extracellular space] + Na+ [extracellular space] ⇌ Propionate [cytosol] + Na+ [cytosol]. Na+/Propionate symporter (periplasm), encoded by bin3.fa_assembly.RAST.CDS.2423. MetaNetX MNXR135979.
- Pyruvate [extracellular space] + H+ [extracellular space] ⇌ Pyruvate [cytosol] + H+ [cytosol]. pyruvate reversible transport via proton symport, no gene assigned. MetaNetX MNXR103385.
- Acetaldehyde [cytosol] ⇌ Acetaldehyde [extracellular space]. acetaldehyde transport via diffusion (extracellular to periplasm), no gene assigned. MetaNetX MNXR95212.
- H2O [cytosol] + ATP [cytosol] + L-Lysine [extracellular space] → ADP [cytosol] + Phosphate [cytosol] + L-Lysine [cytosol] + H+ [cytosol]. ATP phosphohydrolase (polar-amino-acid-importing) (EC 3.6.3.21), encoded by bin3.fa_assembly.RAST.CDS.1143_mRNA and bin3.fa_assembly.RAST.CDS.1143. Rhea 29888; MetaNetX MNXR101265.
- L-Lysine [cytosol] + H+ [extracellular space] → L-Lysine [extracellular space] + H+ [cytosol]. L-lysine transport out via proton antiport reversible, encoded by bin3.fa_assembly.RAST.CDS.2556 and bin3.fa_assembly.RAST.CDS.1171 and bin3.fa_assembly.RAST.CDS.1573_mRNA and bin3.fa_assembly.RAST.CDS.1063_mRNA and bin3.fa_assembly.RAST.CDS.1171_mRNA and bin3.fa_assembly.RAST.CDS.1063 and bin3.fa_assembly.RAST.CDS.2556_mRNA and bin3.fa_assembly.RAST.CDS.1573. MetaNetX MNXR101267.